Pathway: Biosynthesis of secondary metabolites - Corynebacterium provencense (part 3 of 3)
KEGG pathway cpre01110
Organism: Corynebacterium provencense (Prokaryotes > Bacteria > Actinomycetota > Corynebacterium)
The steps and any description are KEGG's general ones. This genome's genes are matched to them by orthology.

Further reactions
sn-Glycerol 3-phosphate <=> Glycerone phosphate. sn-Glycerol 3-phosphate + NADP+ <=> Glycerone phosphate + NADPH + H+ (R00844, EC 1.1.1.94). Catalysed by glycerol-3-phosphate dehydrogenase (NAD(P)+): gpsA.
sn-Glycerol 3-phosphate <=> Glycerone phosphate. sn-Glycerol 3-phosphate + FAD <=> Glycerone phosphate + FADH2 (R00848, EC 1.1.5.3). Catalysed by glycerol-3-phosphate dehydrogenase: glpD1 (Csp1_02210).
D-Ribulose 5-phosphate <=> D-Xylulose 5-phosphate (R01529, EC 5.1.3.1). Catalysed by ribulose-phosphate 3-epimerase: rpe (Csp1_13640).
2-Polyprenyl-6-methoxy-1,4-benzoquinone <=> 2-Polyprenyl-3-methyl-6-methoxy-1,4-benzoquinone. 2-Polyprenyl-6-methoxy-1,4-benzoquinone + S-Adenosyl-L-methionine <=> 2-Polyprenyl-3-methyl-6-methoxy-1,4-benzoquinone + S-Adenosyl-L-homocysteine (R08774). Catalysed by demethylmenaquinone methyltransferase / 2-methoxy-6-polyprenyl-1,4-benzoquinol methylase: menG.
D-Fructose 6-phosphate <=> D-Fructose 1,6-bisphosphate. ATP + D-Fructose 6-phosphate <=> ADP + D-Fructose 1,6-bisphosphate (R00756, EC 2.7.1.11). Catalysed by 6-phosphofructokinase 2: lacC (Csp1_08320); ATP-dependent phosphofructokinase / diphosphate-dependent phosphofructokinase: pfkA (Csp1_10630).
D-Fructose 1,6-bisphosphate <=> Glycerone phosphate + D-Glyceraldehyde 3-phosphate (R01068, EC 4.1.2.13). Catalysed by fructose-bisphosphate aldolase, class II: fba (Csp1_23480).
D-Glyceraldehyde 3-phosphate <=> Glycerone phosphate (R01015, EC 5.3.1.1). Catalysed by triosephosphate isomerase (TIM): tpiA (Csp1_13760).
D-Glyceraldehyde 3-phosphate <=> 3-Phospho-D-glyceroyl phosphate. D-Glyceraldehyde 3-phosphate + Orthophosphate + NAD+ <=> 3-Phospho-D-glyceroyl phosphate + NADH + H+ (R01061, EC 1.2.1.12). Catalysed by glyceraldehyde 3-phosphate dehydrogenase (phosphorylating): gap2 (Csp1_10120), gap (Csp1_13740).
D-Glyceraldehyde 3-phosphate + D-Fructose 6-phosphate <=> D-Erythrose 4-phosphate + D-Xylulose 5-phosphate. D-Fructose 6-phosphate + D-Glyceraldehyde 3-phosphate <=> D-Erythrose 4-phosphate + D-Xylulose 5-phosphate (R01067, EC 2.2.1.1). Catalysed by transketolase: tkt (Csp1_13830).
D-Glyceraldehyde 3-phosphate + Sedoheptulose 7-phosphate <=> D-Xylulose 5-phosphate + D-Ribose 5-phosphate. Sedoheptulose 7-phosphate + D-Glyceraldehyde 3-phosphate <=> D-Ribose 5-phosphate + D-Xylulose 5-phosphate (R01641, EC 2.2.1.1). Catalysed by transketolase: tkt.
D-Ribose 5-phosphate <=> 5-Phospho-alpha-D-ribose 1-diphosphate. ATP + D-Ribose 5-phosphate <=> AMP + 5-Phospho-alpha-D-ribose 1-diphosphate (R01049, EC 2.7.6.1). Catalysed by ribose-phosphate pyrophosphokinase: prs (Csp1_09060).
D-Ribose 5-phosphate <=> D-Ribulose 5-phosphate (R01056, EC 5.3.1.6). Catalysed by ribose 5-phosphate isomerase B: rpiB (Csp1_19260).
D-Glyceraldehyde 3-phosphate + Sedoheptulose 7-phosphate <=> D-Erythrose 4-phosphate + D-Fructose 6-phosphate. Sedoheptulose 7-phosphate + D-Glyceraldehyde 3-phosphate <=> D-Erythrose 4-phosphate + D-Fructose 6-phosphate (R08575, EC 2.2.1.2). Catalysed by transaldolase: tal (Csp1_13820).
D-Fructose 6-phosphate <=> D-Fructose 1,6-bisphosphate. D-Fructose 1,6-bisphosphate + H2O <=> D-Fructose 6-phosphate + Orthophosphate (R00762, EC 3.1.3.11). Catalysed by fructose-1,6-bisphosphatase II: glpX (Csp1_09660).
D-Fructose 6-phosphate <=> D-Fructose 1,6-bisphosphate. Diphosphate + D-Fructose 6-phosphate <=> Orthophosphate + D-Fructose 1,6-bisphosphate (R00764, EC 2.7.1.90). Catalysed by ATP-dependent phosphofructokinase / diphosphate-dependent phosphofructokinase: pfkA.
2-Oxoadipate <=> Glutaryl-CoA. 2-Oxoadipate + CoA + NAD+ <=> Glutaryl-CoA + CO2 + NADH + H+ (R01933, EC 1.2.1.-). Catalysed by dihydrolipoyl dehydrogenase: lpd, Csp1_18970.
Cephalosporin C <=> (7R)-7-(5-Carboxy-5-oxopentanoyl)aminocephalosporinate. Cephalosporin C + H2O + Oxygen <=> (7R)-7-(5-Carboxy-5-oxopentanoyl)aminocephalosporinate + Ammonia + Hydrogen peroxide (R07400, EC 1.4.3.3). Catalysed by D-amino-acid oxidase: aao (Csp1_02960).
Indole <=> L-Tryptophan. L-Serine + Indole <=> L-Tryptophan + H2O (R00674, EC 4.2.1.20). Catalysed by tryptophan synthase alpha chain: trpA; tryptophan synthase beta chain: trpB.
Urea <=> Urea-1-carboxylate. ATP + Urea + HCO3- <=> ADP + Orthophosphate + Urea-1-carboxylate (R00774, EC 6.3.4.6). Catalysed by urea/guanidine carboxylase: accA1_3 (Csp1_19630), kipI (Csp1_26490).
Urea-1-carboxylate <=> CO2. Urea-1-carboxylate + H2O <=> 2 CO2 + 2 Ammonia (R00005, EC 3.5.1.54). Catalysed by allophanate hydrolase: atzF (Csp1_19580).
Propanoyl-CoA <=> (S)-Methylmalonyl-CoA. ATP + Propanoyl-CoA + HCO3- <=> ADP + Orthophosphate + (S)-Methylmalonyl-CoA (R01859, EC 6.4.1.3). Catalysed by propionyl-CoA carboxylase beta subunit: accD5_1 (Csp1_04220); acetyl-CoA/propionyl-CoA/long-chain acyl-CoA carboxylase, biotin carboxylase, biotin carboxyl carrier protein: accC_1, accA1_1, accC_2; propionyl-CoA/long-chain acyl-CoA carboxylase carboxyl transferase subunit: accD5_2 (Csp1_07550).
Prephenate <=> 3-(4-Hydroxyphenyl)pyruvate. Prephenate + NAD+ <=> 3-(4-Hydroxyphenyl)pyruvate + CO2 + NADH + H+ (R01728, EC 1.3.1.12). Catalysed by prephenate dehydrogenase: tyrA (Csp1_03850).
Isocitrate <=> Oxalosuccinate. Isocitrate + NADP+ <=> Oxalosuccinate + NADPH + H+ (R01899, EC 1.1.1.42). Catalysed by isocitrate dehydrogenase: icd (Csp1_07170).
Oxalosuccinate <=> 2-Oxoglutarate. Oxalosuccinate <=> 2-Oxoglutarate + CO2 (R00268, EC 1.1.1.42). Catalysed by isocitrate dehydrogenase: icd.
(S)-Malate <=> Oxaloacetate. (S)-Malate + Quinone <=> Oxaloacetate + Hydroquinone (R00361, EC 1.1.5.4). Catalysed by malate dehydrogenase (quinone): mqo (Csp1_11970).
(S)-Malate <=> Fumarate. (S)-Malate <=> Fumarate + H2O (R01082, EC 4.2.1.2). Catalysed by fumarate hydratase, class II: fumC (Csp1_09650).
alpha-D-Glucose 6-phosphate <=> beta-D-Glucose 6-phosphate (R02739, EC 5.3.1.9). Catalysed by glucose-6-phosphate isomerase: pgi (Csp1_20520).
beta-D-Glucose 6-phosphate <=> D-Glucono-1,5-lactone 6-phosphate. beta-D-Glucose 6-phosphate + NADP+ <=> D-Glucono-1,5-lactone 6-phosphate + NADPH + H+ (R02736, EC 1.1.1.363, 1.1.1.49). Catalysed by glucose-6-phosphate 1-dehydrogenase: zwf2 (Csp1_13810).
D-Glucono-1,5-lactone 6-phosphate <=> 6-Phospho-D-gluconate. D-Glucono-1,5-lactone 6-phosphate + H2O <=> 6-Phospho-D-gluconate (R02035, EC 3.1.1.31). Catalysed by 6-phosphogluconolactonase: pgl (Csp1_13790).
6-Phospho-D-gluconate <=> D-Ribulose 5-phosphate. 6-Phospho-D-gluconate + NADP+ <=> D-Ribulose 5-phosphate + CO2 + NADPH + H+ (R01528, EC 1.1.1.44). Catalysed by 6-phosphogluconate dehydrogenase: gndA (Csp1_14770).
6-Phospho-D-gluconate <=> D-Ribulose 5-phosphate. 6-Phospho-D-gluconate + NAD+ <=> D-Ribulose 5-phosphate + CO2 + NADH + H+ (R10221, EC 1.1.1.343). Catalysed by 6-phosphogluconate dehydrogenase: gndA.
beta-D-Glucose 6-phosphate <=> D-Glucono-1,5-lactone 6-phosphate. beta-D-Glucose 6-phosphate + NAD+ <=> D-Glucono-1,5-lactone 6-phosphate + NADH + H+ (R10907, EC 1.1.1.363). Catalysed by glucose-6-phosphate 1-dehydrogenase: zwf2.
alpha-D-Glucose 6-phosphate <=> beta-D-Fructose 6-phosphate (R02740, EC 5.3.1.9). Catalysed by glucose-6-phosphate isomerase: pgi.
alpha-D-Glucose 6-phosphate <=> D-Fructose 6-phosphate (R13199, EC 5.3.1.9). Catalysed by glucose-6-phosphate isomerase: pgi.
D-Glucose 6-phosphate <=> D-Glucose. ATP + D-Glucose <=> ADP + D-Glucose 6-phosphate (R00299, EC 2.7.1.2). Catalysed by glucokinase: glkA (Csp1_16720).
D-Gluconic acid <=> 6-Phospho-D-gluconate. ATP + D-Gluconic acid <=> ADP + 6-Phospho-D-gluconate (R01737, EC 2.7.1.12). Catalysed by gluconokinase: Csp1_21500, Csp1_26180, Csp1_26190.
D-Glucose 6-phosphate <=> D-Fructose 6-phosphate (R00771, EC 5.3.1.9). Catalysed by glucose-6-phosphate isomerase: pgi.
D-Glucose 6-phosphate <=> 1D-myo-Inositol 3-phosphate (R07324, EC 5.5.1.4). Catalysed by myo-inositol-1-phosphate synthase: ino1 (Csp1_27170).
1D-myo-Inositol 3-phosphate <=> myo-Inositol. 1D-myo-Inositol 3-phosphate + H2O <=> myo-Inositol + Orthophosphate (R01187, EC 3.1.3.25). Catalysed by myo-inositol-1(or 4)-monophosphatase: suhB_1 (Csp1_12720), impA (Csp1_16050).
alpha,alpha-Trehalose <=> D-Glucose. alpha,alpha-Trehalose + Orthophosphate <=> D-Glucose + beta-D-Glucose 1-phosphate (R02727, EC 2.4.1.64). Catalysed by alpha,alpha-trehalose phosphorylase: treP (Csp1_05000).
L-Homoserine <=> O-Succinyl-L-homoserine. Succinyl-CoA + L-Homoserine <=> CoA + O-Succinyl-L-homoserine (R01777, EC 2.3.1.46). Catalysed by homoserine O-acetyltransferase/O-succinyltransferase: metX_1 (Csp1_07130), metX_2 (Csp1_14560).
O-Succinyl-L-homoserine <=> Succinate + L-Cystathionine. O-Succinyl-L-homoserine + L-Cysteine <=> L-Cystathionine + Succinate (R03260, EC 2.5.1.48). Catalysed by cystathionine gamma-synthase: metB (Csp1_01940).
Succinate <=> Fumarate. Quinone + Succinate <=> Hydroquinone + Fumarate (R02164, EC 1.3.5.1). Catalysed by succinate dehydrogenase flavoprotein subunit: frdA_1 (Csp1_05020); succinate dehydrogenase iron-sulfur subunit: frdB (Csp1_05030); succinate dehydrogenase cytochrome b subunit: Csp1_05010.
Succinate <=> Succinyl-CoA. Succinyl-CoA + Acetate <=> Acetyl-CoA + Succinate (R10343, EC 2.8.3.18). Catalysed by succinyl-CoA:acetate CoA-transferase: Csp1_21460, Csp1_21470.
L-Threonine <=> 2-Oxobutanoate. L-Threonine <=> 2-Oxobutanoate + Ammonia (R00996, EC 4.3.1.19). Catalysed by threonine dehydratase: ilvA.
Fe-coproporphyrin III <=> Coproporphyrin III. Fe-coproporphyrin III + 2 H+ <=> Coproporphyrin III + Fe2+ (R11329, EC 4.99.1.9). Catalysed by protoporphyrin/coproporphyrin ferrochelatase: hemH_1, hemH_2.
Aminofructose 6-phosphate <=> Iminoerythrose 4-phosphate. Aminofructose 6-phosphate + D-Ribose 5-phosphate <=> Iminoerythrose 4-phosphate + Sedoheptulose 7-phosphate (R06590, EC 2.2.1.1). Catalysed by transketolase: tkt.
AMP <=> ADP. ATP + AMP <=> 2 ADP (R00127, EC 2.7.4.3). Catalysed by adenylate kinase: adk (Csp1_06460).
IMP <=> 1-(5'-Phosphoribosyl)-5-formamido-4-imidazolecarboxamide. IMP + H2O <=> 1-(5'-Phosphoribosyl)-5-formamido-4-imidazolecarboxamide (R01127, EC 3.5.4.10). Catalysed by phosphoribosylaminoimidazolecarboxamide formyltransferase / IMP cyclohydrolase: purH (Csp1_08390).
IMP <=> Xanthosine 5'-phosphate. IMP + NAD+ + H2O <=> Xanthosine 5'-phosphate + NADH + H+ (R01130, EC 1.1.1.205). Catalysed by IMP dehydrogenase: guaB_1 (Csp1_06850), Csp1_06860.
Xanthosine <=> Xanthine. Xanthosine + H2O <=> Xanthine + D-Ribose (R02143, EC 3.2.2.1). Catalysed by purine nucleosidase: rihA_2 (Csp1_23270).
Xanthosine <=> Xanthine. Xanthosine + Orthophosphate <=> Xanthine + alpha-D-Ribose 1-phosphate (R02297, EC 2.4.2.1). Catalysed by purine-nucleoside phosphorylase: punA (Csp1_07470).
L-Asparagine <=> L-Aspartate. L-Asparagine + H2O <=> L-Aspartate + Ammonia (R00485, EC 3.5.1.1). Catalysed by L-asparaginase: ansA_1 (Csp1_00350), ansA_2 (Csp1_16350).
Sulfate <=> Adenylyl sulfate. ATP + Sulfate <=> Diphosphate + Adenylyl sulfate (R00529, EC 2.7.7.4). Catalysed by sulfate adenylyltransferase subunit 1: cysNC (Csp1_22940); sulfate adenylyltransferase subunit 2: cysD (Csp1_22950).
L-Asparagine <=> L-Aspartate. ATP + L-Aspartate + L-Glutamine + H2O <=> AMP + Diphosphate + L-Asparagine + L-Glutamate (R00578, EC 6.3.5.4). Catalysed by asparagine synthase (glutamine-hydrolysing): asnB (Csp1_16840).
Ethanol <=> Acetaldehyde. Ethanol + NADP+ <=> Acetaldehyde + NADPH + H+ (R00746, EC 1.1.1.2). Catalysed by alcohol dehydrogenase (NADP+): adhA_1 (Csp1_16960).
Ethanol <=> Acetaldehyde. Ethanol + NAD+ <=> Acetaldehyde + NADH + H+ (R00754, EC 1.1.1.1). Catalysed by alcohol dehydrogenase, propanol-preferring: adh (Csp1_01990), adhA_2 (Csp1_19430).
5-Phosphoribosylamine <=> 5-Phospho-alpha-D-ribose 1-diphosphate. 5-Phosphoribosylamine + Diphosphate + L-Glutamate <=> L-Glutamine + 5-Phospho-alpha-D-ribose 1-diphosphate + H2O (R01072, EC 2.4.2.14). Catalysed by amidophosphoribosyltransferase: purF (Csp1_06380).
L-Leucine <=> 4-Methyl-2-oxopentanoate. L-Leucine + 2-Oxoglutarate <=> 4-Methyl-2-oxopentanoate + L-Glutamate (R01090, EC 2.6.1.42). Catalysed by branched-chain amino acid aminotransferase: ilvE.
Butanoyl-CoA <=> Crotonoyl-CoA. Butanoyl-CoA + FAD <=> FADH2 + Crotonoyl-CoA (R01175, EC 1.3.3.6, 1.3.8.7). Catalysed by acyl-CoA oxidase: carC_1; acyl-CoA dehydrogenase: carC_2 (Csp1_22430), bbsG (Csp1_23240).
beta-D-Glucose <=> beta-D-Glucose 6-phosphate. ATP + beta-D-Glucose <=> ADP + beta-D-Glucose 6-phosphate (R01600, EC 2.7.1.2). Catalysed by glucokinase: glkA.
beta-D-Glucose <=> beta-D-Glucose 6-phosphate. Polyphosphate + beta-D-Glucose <=> Polyphosphate + beta-D-Glucose 6-phosphate (R02187, EC 2.7.1.63). Catalysed by polyphosphate glucokinase: ppgK (Csp1_12710).
Apo-[acyl-carrier protein] <=> Acyl-carrier protein. CoA + Apo-[acyl-carrier protein] <=> Adenosine 3',5'-bisphosphate + Acyl-carrier protein (R01625, EC 2.7.8.7). Catalysed by holo-[acyl-carrier protein] synthase: acpS (Csp1_04240); enterobactin synthetase component D / holo-[acyl-carrier protein] synthase: npt.
alpha-D-Glucose <=> alpha-D-Glucose 6-phosphate. ATP + alpha-D-Glucose <=> ADP + alpha-D-Glucose 6-phosphate (R01786, EC 2.7.1.2). Catalysed by glucokinase: glkA.
(S)-3-Hydroxybutanoyl-CoA <=> Acetoacetyl-CoA. (S)-3-Hydroxybutanoyl-CoA + NAD+ <=> Acetoacetyl-CoA + NADH + H+ (R01975, EC 1.1.1.35). Catalysed by 3-hydroxyacyl-CoA dehydrogenase: hbd (Csp1_17760); 3-hydroxyacyl-CoA dehydrogenase / enoyl-CoA hydratase / 3-hydroxybutyryl-CoA epimerase: fadJ (Csp1_24550).
alpha-D-Glucose <=> alpha-D-Glucose 6-phosphate. Polyphosphate + alpha-D-Glucose <=> Polyphosphate + alpha-D-Glucose 6-phosphate (R02189, EC 2.7.1.63). Catalysed by polyphosphate glucokinase: ppgK.
N-Acetylornithine <=> N-Acetyl-L-glutamate 5-semialdehyde. N-Acetylornithine + 2-Oxoglutarate <=> N-Acetyl-L-glutamate 5-semialdehyde + L-Glutamate (R02283, EC 2.6.1.11). Catalysed by acetylornithine/N-succinyldiaminopimelate aminotransferase: argD (Csp1_15270).
Prunasin <=> Mandelonitrile. Prunasin + H2O <=> Mandelonitrile + D-Glucose (R02558, EC 3.2.1.21). Catalysed by beta-glucosidase: bglB.
(R,R)-Butane-2,3-diol <=> (R)-Acetoin. (R,R)-Butane-2,3-diol + NAD+ <=> (R)-Acetoin + NADH + H+ (R02946, EC 1.1.1.4). Catalysed by (R,R)-butanediol dehydrogenase / meso-butanediol dehydrogenase / diacetyl reductase: gutB (Csp1_18090); meso-butanediol dehydrogenase / (S,S)-butanediol dehydrogenase / diacetyl reductase: budC.
Prunasin <=> Amygdalin. Prunasin + D-Glucose <=> Amygdalin + H2O (R02985, EC 3.2.1.21). Catalysed by beta-glucosidase: bglB.
(S)-3-Hydroxybutanoyl-CoA <=> Crotonoyl-CoA. (S)-3-Hydroxybutanoyl-CoA <=> Crotonoyl-CoA + H2O (R03026, EC 4.2.1.17). Catalysed by enoyl-CoA hydratase: echA8 (Csp1_21340); 3-hydroxyacyl-CoA dehydrogenase / enoyl-CoA hydratase / 3-hydroxybutyryl-CoA epimerase: fadJ.
(S)-2-Methylbutanoyl-CoA <=> 2-Methylbut-2-enoyl-CoA. (S)-2-Methylbutanoyl-CoA + Acceptor <=> 2-Methylbut-2-enoyl-CoA + Reduced acceptor (R03172, EC 1.3.8.5, 1.3.8.7). Catalysed by acyl-CoA dehydrogenase: carC_2, bbsG; short-chain 2-methylacyl-CoA dehydrogenase: mmgC (Csp1_08440).
(S,S)-Butane-2,3-diol <=> (S)-Acetoin. (S,S)-Butane-2,3-diol + NAD+ <=> (S)-Acetoin + NADH + H+ (R03707, EC 1.1.1.76). Catalysed by meso-butanediol dehydrogenase / (S,S)-butanediol dehydrogenase / diacetyl reductase: budC.
5-Phosphoribosylamine <=> 5'-Phosphoribosylglycinamide. ATP + 5-Phosphoribosylamine + Glycine <=> ADP + Orthophosphate + 5'-Phosphoribosylglycinamide (R04144, EC 6.3.4.13). Catalysed by phosphoribosylamine---glycine ligase: purD (Csp1_21880).
5'-Phosphoribosylglycinamide <=> 5'-Phosphoribosyl-N-formylglycinamide. 10-Formyltetrahydrofolate + 5'-Phosphoribosylglycinamide <=> Tetrahydrofolate + 5'-Phosphoribosyl-N-formylglycinamide (R04325, EC 2.1.2.2). Catalysed by phosphoribosylglycinamide formyltransferase 1: purN (Csp1_08380).
5'-Phosphoribosyl-N-formylglycinamide <=> 2-(Formamido)-N1-(5'-phosphoribosyl)acetamidine. ATP + 5'-Phosphoribosyl-N-formylglycinamide + L-Glutamine + H2O <=> ADP + Orthophosphate + 2-(Formamido)-N1-(5'-phosphoribosyl)acetamidine + L-Glutamate (R04463, EC 6.3.5.3). Catalysed by phosphoribosylformylglycinamidine synthase subunit PurS: purS (Csp1_21690); phosphoribosylformylglycinamidine synthase subunit PurQ / glutaminase: purQ; phosphoribosylformylglycinamidine synthase subunit PurL: purL (Csp1_21670).
2-(Formamido)-N1-(5'-phosphoribosyl)acetamidine <=> Aminoimidazole ribotide. ATP + 2-(Formamido)-N1-(5'-phosphoribosyl)acetamidine <=> ADP + Orthophosphate + Aminoimidazole ribotide (R04208, EC 6.3.3.1). Catalysed by phosphoribosylformylglycinamidine cyclo-ligase: purM (Csp1_21620).
Aminoimidazole ribotide <=> 5-Carboxyamino-1-(5-phospho-D-ribosyl)imidazole. ATP + Aminoimidazole ribotide + HCO3- <=> ADP + Orthophosphate + 5-Carboxyamino-1-(5-phospho-D-ribosyl)imidazole (R07404, EC 6.3.4.18). Catalysed by 5-(carboxyamino)imidazole ribonucleotide synthase: purK (Csp1_07580).
5-Carboxyamino-1-(5-phospho-D-ribosyl)imidazole <=> 1-(5-Phospho-D-ribosyl)-5-amino-4-imidazolecarboxylate (R07405, EC 5.4.99.18). Catalysed by 5-(carboxyamino)imidazole ribonucleotide mutase: purE (Csp1_07590).
1-(5-Phospho-D-ribosyl)-5-amino-4-imidazolecarboxylate <=> 1-(5'-Phosphoribosyl)-5-amino-4-(N-succinocarboxamide)-imidazole. ATP + 1-(5-Phospho-D-ribosyl)-5-amino-4-imidazolecarboxylate + L-Aspartate <=> ADP + Orthophosphate + 1-(5'-Phosphoribosyl)-5-amino-4-(N-succinocarboxamide)-imidazole (R04591, EC 6.3.2.6). Catalysed by phosphoribosylaminoimidazole-succinocarboxamide synthase: purC (Csp1_21720).
1-(5'-Phosphoribosyl)-5-amino-4-(N-succinocarboxamide)-imidazole <=> 1-(5'-Phosphoribosyl)-5-amino-4-imidazolecarboxamide. 1-(5'-Phosphoribosyl)-5-amino-4-(N-succinocarboxamide)-imidazole <=> Fumarate + 1-(5'-Phosphoribosyl)-5-amino-4-imidazolecarboxamide (R04559, EC 4.3.2.2). Catalysed by adenylosuccinate lyase: purB (Csp1_21830).
1-(5'-Phosphoribosyl)-5-amino-4-imidazolecarboxamide <=> 1-(5'-Phosphoribosyl)-5-formamido-4-imidazolecarboxamide. 10-Formyltetrahydrofolate + 1-(5'-Phosphoribosyl)-5-amino-4-imidazolecarboxamide <=> Tetrahydrofolate + 1-(5'-Phosphoribosyl)-5-formamido-4-imidazolecarboxamide (R04560, EC 2.1.2.3). Catalysed by phosphoribosylaminoimidazolecarboxamide formyltransferase / IMP cyclohydrolase: purH.
5'-Phosphoribosylglycinamide <=> 5'-Phosphoribosyl-N-formylglycinamide. Formate + ATP + 5'-Phosphoribosylglycinamide <=> ADP + Orthophosphate + 5'-Phosphoribosyl-N-formylglycinamide (R06974, EC 6.3.1.21). Catalysed by phosphoribosylglycinamide formyltransferase 2: purT (Csp1_23120).
(2S,3S)-3-Hydroxy-2-methylbutanoyl-CoA <=> 2-Methylacetoacetyl-CoA. (2S,3S)-3-Hydroxy-2-methylbutanoyl-CoA + NAD+ <=> 2-Methylacetoacetyl-CoA + NADH + H+ (R04203, EC 1.1.1.35). Catalysed by 3-hydroxyacyl-CoA dehydrogenase: hbd; 3-hydroxyacyl-CoA dehydrogenase / enoyl-CoA hydratase / 3-hydroxybutyryl-CoA epimerase: fadJ.
(2S,3S)-3-Hydroxy-2-methylbutanoyl-CoA <=> 2-Methylbut-2-enoyl-CoA. (2S,3S)-3-Hydroxy-2-methylbutanoyl-CoA <=> 2-Methylbut-2-enoyl-CoA + H2O (R04204, EC 4.2.1.17). Catalysed by enoyl-CoA hydratase: echA8; 3-hydroxyacyl-CoA dehydrogenase / enoyl-CoA hydratase / 3-hydroxybutyryl-CoA epimerase: fadJ.
2-Octaprenyl-6-methoxy-1,4-benzoquinone <=> 2-Octaprenyl-3-methyl-6-methoxy-1,4-benzoquinone. 2-Octaprenyl-6-methoxy-1,4-benzoquinone + S-Adenosyl-L-methionine <=> 2-Octaprenyl-3-methyl-6-methoxy-1,4-benzoquinone + S-Adenosyl-L-homocysteine (R04990). Catalysed by demethylmenaquinone methyltransferase / 2-methoxy-6-polyprenyl-1,4-benzoquinol methylase: menG.
meso-2,3-Butanediol <=> (S)-Acetoin. meso-2,3-Butanediol + NAD+ <=> (S)-Acetoin + NADH + H+ (R10504, EC 1.1.1.-). Catalysed by (R,R)-butanediol dehydrogenase / meso-butanediol dehydrogenase / diacetyl reductase: gutB.
meso-2,3-Butanediol <=> (R)-Acetoin. meso-2,3-Butanediol + NAD+ <=> (R)-Acetoin + NADH + H+ (R10505, EC 1.1.1.-). Catalysed by meso-butanediol dehydrogenase / (S,S)-butanediol dehydrogenase / diacetyl reductase: budC.
Very-long-chain acyl-CoA <=> Very-long-chain alpha-carboxyacyl-CoA. ATP + Very-long-chain acyl-CoA + HCO3- <=> ADP + Orthophosphate + Very-long-chain alpha-carboxyacyl-CoA (R13256, EC 6.4.1.-). Catalysed by acetyl-CoA/propionyl-CoA/long-chain acyl-CoA carboxylase, biotin carboxylase, biotin carboxyl carrier protein: accC_1, accA1_1, accC_2; long-chain acyl-CoA carboxylase carboxyl transferase subunit: accD5_3 (Csp1_24970); propionyl-CoA/long-chain acyl-CoA carboxylase carboxyl transferase subunit: accD5_2.
Meromycolic acid <=> Meromycoloyl-[acp Pks13]. ATP + Meromycolic acid + Acyl-carrier protein <=> AMP + Diphosphate + Meromycoloyl-[acp Pks13] (R13274, EC 6.2.1.-). Catalysed by fatty acyl-AMP ligase FadD32: Csp1_24990.
Trehalose mycolic-beta-ketoester <=> Trehalose monomycolate. Trehalose monomycolate + NADP+ <=> Trehalose mycolic-beta-ketoester + NADPH + H+ (R13276). Catalysed by mycolic acid reductase: isfD (Csp1_19390).
Trehalose monomycolate <=> Trehalose dimycolate + alpha,alpha-Trehalose. 2 Trehalose monomycolate <=> alpha,alpha-Trehalose + Trehalose dimycolate (R13277, EC 2.3.1.122). Catalysed by diacylglycerol O-acyltransferase / trehalose O-mycolyltransferase / mycolyltransferase Ag85: fbpB_2.
UDP-glucose <=> D-Glucose 1-phosphate. UTP + D-Glucose 1-phosphate <=> Diphosphate + UDP-glucose (R00289, EC 2.7.7.9). Catalysed by UTP--glucose-1-phosphate uridylyltransferase: gtaB (Csp1_08630).
Sucrose <=> D-Fructose. Sucrose + H2O <=> D-Fructose + D-Glucose (R00801, EC 3.2.1.20, 3.2.1.26). Catalysed by alpha-glucosidase: malL (Csp1_20440); beta-fructofuranosidase: Csp1_09990.
UDP-glucose <=> alpha,alpha'-Trehalose 6-phosphate. UDP-glucose + alpha-D-Glucose 6-phosphate <=> UDP + alpha,alpha'-Trehalose 6-phosphate (R02737, EC 2.4.1.15). Catalysed by trehalose 6-phosphate synthase: otsA (Csp1_22200).
alpha,alpha'-Trehalose 6-phosphate <=> alpha,alpha-Trehalose. alpha,alpha'-Trehalose 6-phosphate + H2O <=> alpha,alpha-Trehalose + Orthophosphate (R02778, EC 3.1.3.12). Catalysed by trehalose 6-phosphate phosphatase: otsB (Csp1_22220).
Prephytoene diphosphate <=> all-trans-Phytoene + Diphosphate (R07270, EC 2.5.1.32). Catalysed by 15-cis-phytoene synthase: crtB.
Enzyme N6-(dihydrolipoyl)lysine + NAD+ <=> Enzyme N6-(lipoyl)lysine + NADH + H+ (R07618, EC 1.8.1.4). Catalysed by dihydrolipoyl dehydrogenase: lpd, Csp1_18970.

Other genes on the map
ppsA_2 (Csp1_24980): Phthiocerol synthesis polyketide synthase type I PpsA [K12437]

Modules complete in this genome
Valine/isoleucine biosynthesis, pyruvate => valine / 2-oxobutanoate => isoleucine (M00019)
Cysteine biosynthesis, serine => cysteine (M00021)
C10-C20 isoprenoid biosynthesis, bacteria (M00364)
C10-C20 isoprenoid biosynthesis, archaea (M00365)
Histidine biosynthesis, PRPP => histidine (M00026)
Glyoxylate cycle (M00012)
Pantothenate biosynthesis, valine/L-aspartate => pantothenate (M00119)
Threonine biosynthesis, aspartate => homoserine => threonine (M00018)
C5 isoprenoid biosynthesis, mevalonate pathway (M00095)
Leucine biosynthesis, 2-oxoisovalerate => 2-oxoisocaproate (M00432)
Siroheme biosynthesis, glutamyl-tRNA => siroheme (M00846)
dTDP-L-Rha biosynthesis, Glc-1P => dTDP-L-Rha (M00793)

Related pathways
Glycolysis / Gluconeogenesis; Citrate cycle (TCA cycle); Pentose phosphate pathway; Ascorbate and aldarate metabolism; Ubiquinone and other terpenoid-quinone biosynthesis; Arginine biosynthesis; Purine metabolism; Alanine, aspartate and glutamate metabolism; Glycine, serine and threonine metabolism; Monobactam biosynthesis; Cysteine and methionine metabolism; Valine, leucine and isoleucine degradation; Valine, leucine and isoleucine biosynthesis; Lysine biosynthesis; Carbapenem biosynthesis; Histidine metabolism; Tryptophan metabolism; Phenylalanine, tyrosine and tryptophan biosynthesis; Novobiocin biosynthesis; Cyanoamino acid metabolism; Starch and sucrose metabolism; Streptomycin biosynthesis; Polyketide sugar unit biosynthesis; Acarbose and validamycin biosynthesis; Glycerophospholipid metabolism; alpha-Linolenic acid metabolism; Glyoxylate and dicarboxylate metabolism; Butanoate metabolism; Riboflavin metabolism; Pantothenate and CoA biosynthesis; Porphyrin metabolism; Terpenoid backbone biosynthesis; Carotenoid biosynthesis; Biosynthesis of various antibiotics; Biosynthesis of various plant secondary metabolites; Biosynthesis of siderophore group nonribosomal peptides
